One subsystem of AGORA2 Bacillus atrophaeus 1013 2, a genome-scale metabolic model of Bacillus atrophaeus 1013 2, version 2.01: 6 reactions and 8 genes.

reaction | equation | compartment | EC | gene rule | PMID
UDP-alpha-D-galactose:N-acetyl-beta-D-glucosaminylglycopeptide 4-beta-galactosyltransferase | N-Acetyl-beta-D-glucosaminyl-glycopeptide + UDP-D-galactose(2-) ⇌ beta-D-Galactosyl-1,4-N-acetyl-beta-D-glucosaminylglycopeptide + H+ + UDP | cytosol | - | WP_003326677.1 | -
alpha-L-fucoside fucohydrolase | alpha-L-Fucoside + H2O ⇌ L-fucose + alcohol | cytosol | - | WP_003325183.1 or WP_003325162.1 or BATR132_RS08950 | -
CMP-N-acetylneuraminate:alpha-N-acetylneuraminyl-2,3-beta-D-galactoside alpha-2,8-N-acetylneuraminyltransferase | CMP-N-acetyl-beta-neuraminate(2-) + alpha-N-acetylneuraminosyl-(2->3)-beta-D-galactosyl-(1->4)-beta-D-glucosylceramide(1-) ⇌ CMP + GD3 + H+ | cytosol | - | BATR132_RS01080 | -
CMP-N-acetylneuraminate:alpha-N-acetylneuraminyl-2,3-beta-D-galactoside alpha-2,8-N-acetylneuraminyltransferase | alpha-N-Acetylneuraminyl-2,3-beta-D-galactosyl-R + CMP-N-acetyl-beta-neuraminate(2-) ⇌ alpha-N-Acetylneuraminyl-2,8-alpha-N-acetylneuraminyl-2,3-beta-D- galactosyl-R + CMP + H+ | cytosol | - | BATR132_RS01080 | -
Acyl-CoA:beta-D-galactoside 6-acetyltransferase | Acetyl-CoA + beta-D-Galactoside ⇌ 6-Acetyl-beta-D-galactoside + CoA | cytosol | - | WP_003326592.1 | -
D-Galactosyl-N-acetyl-D-galactosaminyl-(N-acetylneuraminyl)-D- galactosyl-D-glucosylceramide galactohydrolase | ganglioside GM1 + H2O ⇌ N-Acetyl-D-galactosaminyl-1,4-beta-N-acetylneuraminyl-2,3-alpha-D- galactosyl-1,4-beta-D-glucosylceramide + D-Galactose | cytosol | - | WP_003328386.1 or BATR132_RS19050 | -

Subsystem: N-glycan degradation